MetaCyc:rubber biosynthesis in an organism or community that the file does not name
Subsystem of Model Exported from COBRA Toolbox (emilpaulitz/PCM), a genome-scale metabolic model of an organism or community that the file does not name. It holds 6 reactions and 6 genes.

- 3 H+, proton + [PR0101] Isopentenyl_diphosphate + [PR010301] trans_trans-Farnesyl_diphosphate -> Diphosphate, Pyrophosphate + trans,trans,cis-Geranylgeranyl diphosphate in the chloroplast. farnesyl diphosphate:isopentenyl diphosphate farnesyl cistransferase, encoded by ATBay_0_2G18720. Imported from aragem model, gpr from Uniprot
- 3 H+, proton + [PR0101] Isopentenyl_diphosphate + [PR010301] trans_trans-Farnesyl_diphosphate -> Diphosphate, Pyrophosphate + trans,trans,cis-Geranylgeranyl diphosphate in the chloroplast. farnesyl diphosphate:isopentenyl diphosphate farnesyl cistransferase, encoded by ATBay_0_3G23630. Imported from aragem model, gpr from Uniprot
- 3 H+, proton + [PR0101] Isopentenyl_diphosphate + [PR010301] trans_trans-Farnesyl_diphosphate -> Diphosphate, Pyrophosphate + trans,trans,cis-Geranylgeranyl diphosphate in the chloroplast. farnesyl diphosphate:isopentenyl diphosphate farnesyl cistransferase, encoded by ATBay_0_3G23660. Imported from aragem model, gpr from Uniprot
- 3 H+, proton + [PR0101] Isopentenyl_diphosphate + [PR010301] trans_trans-Farnesyl_diphosphate -> Diphosphate, Pyrophosphate + trans,trans,cis-Geranylgeranyl diphosphate in the chloroplast. farnesyl diphosphate:isopentenyl diphosphate farnesyl cistransferase, encoded by ATBay_0_3G23680. Imported from aragem model, gpr from Uniprot
- 3 H+, proton + [PR0101] Isopentenyl_diphosphate + [PR010301] trans_trans-Farnesyl_diphosphate -> Diphosphate, Pyrophosphate + trans,trans,cis-Geranylgeranyl diphosphate in the chloroplast. farnesyl diphosphate:isopentenyl diphosphate farnesyl cistransferase, encoded by ATBay_0_3G38370. Imported from aragem model, gpr from Uniprot
- 3 H+, proton + [PR0101] Isopentenyl_diphosphate + [PR010301] trans_trans-Farnesyl_diphosphate -> Diphosphate, Pyrophosphate + trans,trans,cis-Geranylgeranyl diphosphate in the chloroplast. farnesyl diphosphate:isopentenyl diphosphate farnesyl cistransferase, encoded by ATBay_0_4G43810. Imported from aragem model, gpr from Uniprot

Genes: ATBay_0_2G18720, ATBay_0_3G23630, ATBay_0_3G23660, ATBay_0_3G23680, ATBay_0_3G38370, ATBay_0_4G43810